One subsystem of 1946064.0 (lanl/friendlyNets), a genome-scale metabolic model of Atopobium sp. UBA1382: 11 reactions and 28 genes.
The model file names no subsystems; reactions are grouped by the subsystem or pathway that their identifiers have in BiGG, VMH, KEGG or MetaCyc, so a group may be only a fragment of its pathway.

- UDP-glucose <-> UDP-galactose in the cytosol. UDPglucose 4-epimerase (EC 5.1.3.2), encoded by QUC03882.1.
- UDP-galactose <-> UDP-D-galacto-1,4-furanose in the cytosol. UDP-D-galactopyranose furanomutase (EC 5.4.99.9), encoded by QUC02345.1.
- UDP-glucose + D-Galactose 1-phosphate <-> UDP-galactose + Glucose-1-phosphate in the cytosol. UDPglucose:alpha-D-galactose-1-phosphate uridylyltransferase (EC 2.7.7.12), encoded by QUC04790.1.
- Sucrose + H2O -> D-Glucose + D-Fructose in the cytosol. sucrose glucohydrolase (EC 3.2.1.10, 3.2.1.20, 3.2.1.48), encoded by QUC04637.1.
- Dulcose + Protein N-pros-phosphohistidine <-> Galactitol 1-phosphate + Protein histidine in the cytosol. Protein-N(pai)-phosphohistidine:sugar N(pai)-phosphotransferase (EC 2.7.1.69), encoded by QUC03760.1 or QUC03644.1 or QUC03253.1 or QUC04849.1 or QUC04295.1 or QUC04403.1 or QUC03842.1 or QUC03399.1 or QUC03643.1 or QUC03844.1 or QUC03645.1 or QUC04298.1 or QUC03357.1 or QUC04402.1 or QUC03841.1 or QUC03254.1 or QUC03398.1.
- NAD + Galactitol 1-phosphate <-> NADH + H+ + D-Tagatose 6-phosphate in the cytosol. Galactitol-1-phosphate:NAD oxidoreductase (EC 1.1.1.-, 1.1.1.251), encoded by QUC03840.1.
- D-Tagatose 6-phosphate + ATP -> D-Tagatose 1,6-biphosphate + ADP + H+ in the cytosol. ATP:D-tagatose-6-phosphate 1-phosphotransferase (EC 2.7.1.11, 2.7.1.144, 2.7.1.56), encoded by QUC03846.1.
- D-Tagatose 1,6-biphosphate <-> Glycerone-phosphate + Glyceraldehyde3-phosphate in the cytosol. D-tagatose 1,6-bisphosphate D-glyceraldehyde-3-phosphate-lyase (glycerone-phosphate-forming) (EC 4.1.2.40), encoded by QUC04857.1 or QUC03251.1 or QUC04877.1.
- N-Acetyl-D-galactosamine 6-phosphate + H2O <-> D-Galactosamine 6-phosphate + Acetate in the cytosol. N-Acetyl-D-galactosamine 6-phosphate amidohydrolase (EC 3.5.1.25), encoded by QUC04863.1.
- ATP + Galactose -> ADP + H+ + D-Galactose 1-phosphate in the cytosol. ATP:D-galactose 1-phosphotransferase (EC 2.7.1.6), encoded by QUC04791.1.
- D-Galactose 1-phosphate + UTP -> PPi + UDP-galactose in the cytosol. UTP:alpha-D-galactose-1-phosphate uridylyltransferase (EC 2.7.7.10), encoded by QUC04790.1.

Subsystem: Galactose metabolism